A KEGG organism pathway
Organism: Xanthomonas euvesicatoria pv. vesicatoria (Prokaryotes > Bacteria > other Gammaproteobacteria > Xanthomonas)
The steps and any description are KEGG's general ones. This genome's genes are matched to them by orthology.

Reaction sequence 1
(1) Pyruvate => (S)-2-Acetolactate. (S)-2-Acetolactate + CO2 <=> 2 Pyruvate (R00226, EC 2.2.1.6). Catalysed by acetolactate synthase I/II/III large subunit: ilvG (XCV3580); acetolactate synthase II small subunit: XCV3581.
(2) (S)-2-Acetolactate <=> 3-Hydroxy-3-methyl-2-oxobutanoic acid (R05071, EC 1.1.1.86). Catalysed by ketol-acid reductoisomerase: ilvC (XCV3579).
(3) 3-Hydroxy-3-methyl-2-oxobutanoic acid => (R)-2,3-Dihydroxy-3-methylbutanoate. (R)-2,3-Dihydroxy-3-methylbutanoate + NADP+ <=> 3-Hydroxy-3-methyl-2-oxobutanoic acid + NADPH + H+ (R04440, EC 1.1.1.86). Catalysed by ketol-acid reductoisomerase: ilvC.
Alternative to steps 2-3: (S)-2-Acetolactate => (R)-2,3-Dihydroxy-3-methylbutanoate. (R)-2,3-Dihydroxy-3-methylbutanoate + NADP+ <=> (S)-2-Acetolactate + NADPH + H+ (R04439, EC 1.1.1.86). Catalysed by ketol-acid reductoisomerase: ilvC.
(4) (R)-2,3-Dihydroxy-3-methylbutanoate => 3-Methyl-2-oxobutanoic acid. (R)-2,3-Dihydroxy-3-methylbutanoate <=> 3-Methyl-2-oxobutanoic acid + H2O (R04441, EC 4.2.1.9). Catalysed by dihydroxy-acid dehydratase: ilvD (XCV0357).
(5) 3-Methyl-2-oxobutanoic acid <=> L-Valine. L-Valine + 2-Oxoglutarate <=> 3-Methyl-2-oxobutanoic acid + L-Glutamate (R01214, EC 2.6.1.42). Catalysed by branched-chain amino acid aminotransferase: ilvE (XCV0958).
(6) New starting compound: 2-Oxobutanoate => (S)-2-Aceto-2-hydroxybutanoate. Pyruvate + 2-Oxobutanoate <=> (S)-2-Aceto-2-hydroxybutanoate + CO2 (R08648, EC 2.2.1.6). Catalysed by acetolactate synthase I/II/III large subunit: ilvG; acetolactate synthase II small subunit: XCV3581.
(7) (S)-2-Aceto-2-hydroxybutanoate <=> (R)-3-Hydroxy-3-methyl-2-oxopentanoate (R05069, EC 1.1.1.86). Catalysed by ketol-acid reductoisomerase: ilvC.
(8) (R)-3-Hydroxy-3-methyl-2-oxopentanoate => (R)-2,3-Dihydroxy-3-methylpentanoate. (R)-2,3-Dihydroxy-3-methylpentanoate + NADP+ <=> (R)-3-Hydroxy-3-methyl-2-oxopentanoate + NADPH + H+ (R05068, EC 1.1.1.86). Catalysed by ketol-acid reductoisomerase: ilvC.
(9) (R)-2,3-Dihydroxy-3-methylpentanoate => (S)-3-Methyl-2-oxopentanoic acid. (R)-2,3-Dihydroxy-3-methylpentanoate <=> (S)-3-Methyl-2-oxopentanoic acid + H2O (R05070, EC 4.2.1.9). Catalysed by dihydroxy-acid dehydratase: ilvD.
(10) (S)-3-Methyl-2-oxopentanoic acid <=> L-Isoleucine. L-Isoleucine + 2-Oxoglutarate <=> (S)-3-Methyl-2-oxopentanoic acid + L-Glutamate (R02199, EC 2.6.1.42). Catalysed by branched-chain amino acid aminotransferase: ilvE.

Reaction sequence 2
(1) L-Aspartate => 4-Phospho-L-aspartate. ATP + L-Aspartate <=> ADP + 4-Phospho-L-aspartate (R00480, EC 2.7.2.4). Catalysed by bifunctional aspartokinase / homoserine dehydrogenase 1: thrA (XCV1866); bifunctional diaminopimelate decarboxylase / aspartate kinase: lysA (XCV3056).
(2) 4-Phospho-L-aspartate => L-Aspartate 4-semialdehyde. L-Aspartate 4-semialdehyde + Orthophosphate + NADP+ <=> 4-Phospho-L-aspartate + NADPH + H+ (R02291, EC 1.2.1.11). Catalysed by aspartate-semialdehyde dehydrogenase: asd (XCV2875).
(3) L-Aspartate 4-semialdehyde => (2S,4S)-4-Hydroxy-2,3,4,5-tetrahydrodipicolinate. L-Aspartate 4-semialdehyde + Pyruvate <=> (2S,4S)-4-Hydroxy-2,3,4,5-tetrahydrodipicolinate + H2O (R10147, EC 4.3.3.7). Catalysed by 4-hydroxy-tetrahydrodipicolinate synthase: dapA (XCV1791).
(4) (2S,4S)-4-Hydroxy-2,3,4,5-tetrahydrodipicolinate => 2,3,4,5-Tetrahydrodipicolinate. 2,3,4,5-Tetrahydrodipicolinate + NAD+ + H2O <=> (2S,4S)-4-Hydroxy-2,3,4,5-tetrahydrodipicolinate + NADH + H+ (R04198, EC 1.17.1.8). Catalysed by 4-hydroxy-tetrahydrodipicolinate reductase: dapB (XCV1906). Alternatively: 2,3,4,5-Tetrahydrodipicolinate + NADP+ + H2O <=> (2S,4S)-4-Hydroxy-2,3,4,5-tetrahydrodipicolinate + NADPH + H+ (R04199, EC 1.17.1.8). Catalysed by 4-hydroxy-tetrahydrodipicolinate reductase: dapB.
(5) 2,3,4,5-Tetrahydrodipicolinate => N-Succinyl-2-L-amino-6-oxoheptanedioate. Succinyl-CoA + 2,3,4,5-Tetrahydrodipicolinate + H2O <=> CoA + N-Succinyl-2-L-amino-6-oxoheptanedioate (R04365, EC 2.3.1.117). Catalysed by 2,3,4,5-tetrahydropyridine-2,6-dicarboxylate N-succinyltransferase: dapD (XCV1487).
(6) N-Succinyl-2-L-amino-6-oxoheptanedioate => N-Succinyl-LL-2,6-diaminoheptanedioate. N-Succinyl-LL-2,6-diaminoheptanedioate + 2-Oxoglutarate <=> N-Succinyl-2-L-amino-6-oxoheptanedioate + L-Glutamate (R04475, EC 2.6.1.17). Catalysed by acetylornithine/N-succinyldiaminopimelate aminotransferase: argD (XCV3544).
(7) N-Succinyl-LL-2,6-diaminoheptanedioate => LL-2,6-Diaminoheptanedioate. N-Succinyl-LL-2,6-diaminoheptanedioate + H2O <=> Succinate + LL-2,6-Diaminoheptanedioate (R02734, EC 3.5.1.18). Catalysed by succinyl-diaminopimelate desuccinylase: dapE (XCV1489).
(8) LL-2,6-Diaminoheptanedioate <=> meso-2,6-Diaminoheptanedioate (R02735, EC 5.1.1.7). Catalysed by diaminopimelate epimerase: dapF (XCV0689).
(9) meso-2,6-Diaminoheptanedioate => L-Lysine. meso-2,6-Diaminoheptanedioate <=> L-Lysine + CO2 (R00451, EC 4.1.1.20). Catalysed by diaminopimelate decarboxylase: XCV3311; bifunctional diaminopimelate decarboxylase / aspartate kinase: lysA.

Reaction sequence 3 (genes listed for only part of it)
(1) L-Aspartate => 4-Phospho-L-aspartate. Reaction R00480 (thrA, lysA), as in step 1 of reaction sequence 2.
(2) 4-Phospho-L-aspartate => L-Aspartate 4-semialdehyde. Reaction R02291 (asd), as in step 2 of reaction sequence 2.
(3) L-Aspartate 4-semialdehyde => L-Homoserine. L-Homoserine + NAD+ <=> L-Aspartate 4-semialdehyde + NADH + H+ (R01773, EC 1.1.1.3). Catalysed by homoserine dehydrogenase: metL (XCV3175); bifunctional aspartokinase / homoserine dehydrogenase 1: thrA. Alternatively: L-Homoserine + NADP+ <=> L-Aspartate 4-semialdehyde + NADPH + H+ (R01775, EC 1.1.1.3). Catalysed by homoserine dehydrogenase: metL; bifunctional aspartokinase / homoserine dehydrogenase 1: thrA.
(4) L-Homoserine => O-Succinyl-L-homoserine. Succinyl-CoA + L-Homoserine <=> CoA + O-Succinyl-L-homoserine (R01777, EC 2.3.1.46). Catalysed by homoserine O-acetyltransferase/O-succinyltransferase: metX (XCV2531), XCV3177.
(5) O-Succinyl-L-homoserine => L-Cystathionine. O-Succinyl-L-homoserine + L-Cysteine <=> L-Cystathionine + Succinate (R03260, EC 2.5.1.48). Catalysed by cystathionine gamma-synthase: metB (XCV3176).
(6) From the product of step 3: L-Homoserine => O-Phospho-L-homoserine. ATP + L-Homoserine <=> ADP + O-Phospho-L-homoserine (R01771, EC 2.7.1.39). Catalysed by homoserine kinase: thrB (XCV1867).
(7) O-Phospho-L-homoserine => L-Cystathionine. Reaction R13363. No gene is listed for this step.
(8) L-Cystathionine => L-Homocysteine. L-Cystathionine + H2O <=> L-Homocysteine + Ammonia + Pyruvate (R01286, EC 4.4.1.13). Catalysed by cysteine-S-conjugate beta-lyase: XCV2332.
(9) L-Homocysteine => L-Methionine. 5-Methyltetrahydrofolate + L-Homocysteine <=> Tetrahydrofolate + L-Methionine (R00946, EC 2.1.1.13). Catalysed by 5-methyltetrahydrofolate--homocysteine methyltransferase: meth (XCV1602), meth (XCV1603). Alternatively: 5-Methyltetrahydropteroyltri-L-glutamate + L-Homocysteine <=> Tetrahydropteroyltri-L-glutamate + L-Methionine (R04405, EC 2.1.1.14). Catalysed by 5-methyltetrahydropteroyltriglutamate--homocysteine methyltransferase: metE (XCV0345).

Reaction sequence 4
(1) 5-Phospho-alpha-D-ribose 1-diphosphate => 1-(5-Phospho-D-ribosyl)-ATP. 1-(5-Phospho-D-ribosyl)-ATP + Diphosphate <=> ATP + 5-Phospho-alpha-D-ribose 1-diphosphate (R01071, EC 2.4.2.17). Catalysed by ATP phosphoribosyltransferase: hisG (XCV1874).
(2) 1-(5-Phospho-D-ribosyl)-ATP => Phosphoribosyl-AMP. 1-(5-Phospho-D-ribosyl)-ATP + H2O <=> Phosphoribosyl-AMP + Diphosphate (R04035, EC 3.6.1.31). Catalysed by phosphoribosyl-AMP cyclohydrolase / phosphoribosyl-ATP pyrophosphohydrolase: hisIE (XCV1881).
(3) Phosphoribosyl-AMP => 5-(5-Phospho-D-ribosylaminoformimino)-1-(5-phosphoribosyl)-imidazole-4-carboxamide. Phosphoribosyl-AMP + H2O <=> 5-(5-Phospho-D-ribosylaminoformimino)-1-(5-phosphoribosyl)-imidazole-4-carboxamide (R04037, EC 3.5.4.19). Catalysed by phosphoribosyl-AMP cyclohydrolase / phosphoribosyl-ATP pyrophosphohydrolase: hisIE.
(4) 5-(5-Phospho-D-ribosylaminoformimino)-1-(5-phosphoribosyl)-imidazole-4-carboxamide <=> N-(5'-Phospho-D-1'-ribulosylformimino)-5-amino-1-(5''-phospho-D-ribosyl)-4-imidazolecarboxamide (R04640, EC 5.3.1.16). Catalysed by phosphoribosylformimino-5-aminoimidazole carboxamide ribotide isomerase: hisA (XCV1879).
(5) N-(5'-Phospho-D-1'-ribulosylformimino)-5-amino-1-(5''-phospho-D-ribosyl)-4-imidazolecarboxamide => D-erythro-1-(Imidazol-4-yl)glycerol 3-phosphate. N-(5'-Phospho-D-1'-ribulosylformimino)-5-amino-1-(5''-phospho-D-ribosyl)-4-imidazolecarboxamide + L-Glutamine <=> D-erythro-1-(Imidazol-4-yl)glycerol 3-phosphate + 1-(5'-Phosphoribosyl)-5-amino-4-imidazolecarboxamide + L-Glutamate (R04558, EC 4.3.2.10). Catalysed by imidazole glycerol-phosphate synthase subunit HisF: hisF (XCV1880); imidazole glycerol-phosphate synthase subunit HisH: hisH (XCV1878).
(6) D-erythro-1-(Imidazol-4-yl)glycerol 3-phosphate => 3-(Imidazol-4-yl)-2-oxopropyl phosphate. D-erythro-1-(Imidazol-4-yl)glycerol 3-phosphate <=> 3-(Imidazol-4-yl)-2-oxopropyl phosphate + H2O (R03457, EC 4.2.1.19). Catalysed by imidazoleglycerol-phosphate dehydratase / histidinol-phosphatase: hisB (XCV1877).
(7) 3-(Imidazol-4-yl)-2-oxopropyl phosphate => L-Histidinol phosphate. L-Histidinol phosphate + 2-Oxoglutarate <=> 3-(Imidazol-4-yl)-2-oxopropyl phosphate + L-Glutamate (R03243, EC 2.6.1.9). Catalysed by histidinol-phosphate aminotransferase: hisC (XCV1667), hisC2 (XCV1876), hisC3 (XCV3538).
(8) L-Histidinol phosphate => L-Histidinol. L-Histidinol phosphate + H2O <=> L-Histidinol + Orthophosphate (R03013, EC 3.1.3.15). Catalysed by imidazoleglycerol-phosphate dehydratase / histidinol-phosphatase: hisB.
(9) L-Histidinol => L-Histidinal. L-Histidinol + NAD+ <=> L-Histidinal + NADH + H+ (R03012, EC 1.1.1.23). Catalysed by histidinol dehydrogenase: hisD (XCV1875).
(10) L-Histidinal => L-Histidine. L-Histidinal + H2O + NAD+ <=> L-Histidine + NADH + H+ (R01163, EC 1.1.1.23). Catalysed by histidinol dehydrogenase: hisD.

Reaction sequence 5
(1) L-Glutamate => N-Acetyl-L-glutamate. Acetyl-CoA + L-Glutamate <=> CoA + N-Acetyl-L-glutamate (R00259, EC 2.3.1.1). Catalysed by bifunctional N-acetylglutamate synthase/kinase: argB (XCV2547).
(2) N-Acetyl-L-glutamate => N-Acetyl-L-glutamate 5-phosphate. ATP + N-Acetyl-L-glutamate <=> ADP + N-Acetyl-L-glutamate 5-phosphate (R02649, EC 2.7.2.8). Catalysed by bifunctional N-acetylglutamate synthase/kinase: argB.
(3) N-Acetyl-L-glutamate 5-phosphate => N-Acetyl-L-glutamate 5-semialdehyde. N-Acetyl-L-glutamate 5-semialdehyde + Orthophosphate + NADP+ <=> N-Acetyl-L-glutamate 5-phosphate + NADPH + H+ (R03443, EC 1.2.1.38). Catalysed by N-acetyl-gamma-glutamyl-phosphate reductase: argC (XCV2545).
(4) N-Acetyl-L-glutamate 5-semialdehyde => N-Acetylornithine. N-Acetylornithine + 2-Oxoglutarate <=> N-Acetyl-L-glutamate 5-semialdehyde + L-Glutamate (R02283, EC 2.6.1.11). Catalysed by acetylornithine/N-succinyldiaminopimelate aminotransferase: argD.
(5) N-Acetylornithine + Carbamoyl phosphate => N-Acetyl-L-citrulline. Carbamoyl phosphate + N-Acetylornithine <=> Orthophosphate + N-Acetyl-L-citrulline (R07245, EC 2.1.3.9). Catalysed by N-acetylornithine carbamoyltransferase: argF (XCV2551).
(6) N-Acetyl-L-citrulline => L-Citrulline. N-Acetyl-L-citrulline + H2O <=> Acetate + L-Citrulline (R09107, EC 3.5.1.16). Catalysed by acetylornithine deacetylase: argE (XCV2548).
(7) L-Citrulline + L-Aspartate => N-(L-Arginino)succinate. ATP + L-Citrulline + L-Aspartate <=> AMP + Diphosphate + N-(L-Arginino)succinate (R01954, EC 6.3.4.5). Catalysed by argininosuccinate synthase: argG (XCV2550).
(8) N-(L-Arginino)succinate => L-Arginine + Fumarate. N-(L-Arginino)succinate <=> Fumarate + L-Arginine (R01086, EC 4.3.2.1). Catalysed by argininosuccinate lyase: argH (XCV2544).

Reaction sequence 6
(1) Phosphoenolpyruvate + D-Erythrose 4-phosphate => 2-Dehydro-3-deoxy-D-arabino-heptonate 7-phosphate. Phosphoenolpyruvate + D-Erythrose 4-phosphate + H2O <=> 2-Dehydro-3-deoxy-D-arabino-heptonate 7-phosphate + Orthophosphate (R01826, EC 2.5.1.54). Catalysed by 3-deoxy-7-phosphoheptulonate synthase: aroG (XCV0574), XCV1028.
(2) 2-Dehydro-3-deoxy-D-arabino-heptonate 7-phosphate => 3-Dehydroquinate. 2-Dehydro-3-deoxy-D-arabino-heptonate 7-phosphate <=> 3-Dehydroquinate + Orthophosphate (R03083, EC 4.2.3.4). Catalysed by 3-dehydroquinate synthase: aroB (XCV3161).
(3) 3-Dehydroquinate => 3-Dehydroshikimate. 3-Dehydroquinate <=> 3-Dehydroshikimate + H2O (R03084, EC 4.2.1.10). Catalysed by 3-dehydroquinate dehydratase I: XCV4302; 3-dehydroquinate dehydratase II: aroQ (XCV0566).
(4) 3-Dehydroshikimate => Shikimate. Shikimate + NADP+ <=> 3-Dehydroshikimate + NADPH + H+ (R02413, EC 1.1.1.25). Catalysed by shikimate dehydrogenase: aroE (XCV4126).
(5) Shikimate => Shikimate 3-phosphate. ATP + Shikimate <=> ADP + Shikimate 3-phosphate (R02412, EC 2.7.1.71). Catalysed by shikimate kinase: aroK (XCV3160).
(6) Shikimate 3-phosphate => 5-O-(1-Carboxyvinyl)-3-phosphoshikimate. Phosphoenolpyruvate + Shikimate 3-phosphate <=> Orthophosphate + 5-O-(1-Carboxyvinyl)-3-phosphoshikimate (R03460, EC 2.5.1.19). Catalysed by 3-phosphoshikimate 1-carboxyvinyltransferase: aroA (XCV1691).
(7) 5-O-(1-Carboxyvinyl)-3-phosphoshikimate => Chorismate. 5-O-(1-Carboxyvinyl)-3-phosphoshikimate <=> Chorismate + Orthophosphate (R01714, EC 4.2.3.5). Catalysed by chorismate synthase: aroC (XCV2877).

Reaction sequence 7
(1) Chorismate => Anthranilate. Chorismate + Ammonia <=> Anthranilate + Pyruvate + H2O (R00985, EC 4.1.3.27). Catalysed by anthranilate synthase component I: trpE (XCV0505); anthranilate synthase component II: trpG (XCV0514). Alternatively: Chorismate + L-Glutamine <=> Anthranilate + Pyruvate + L-Glutamate (R00986, EC 4.1.3.27). Catalysed by anthranilate synthase component I: trpE; anthranilate synthase component II: trpG.
(2) Anthranilate => N-(5-Phospho-D-ribosyl)anthranilate. N-(5-Phospho-D-ribosyl)anthranilate + Diphosphate <=> Anthranilate + 5-Phospho-alpha-D-ribose 1-diphosphate (R01073, EC 2.4.2.18). Catalysed by anthranilate phosphoribosyltransferase: trpD (XCV0516).
(3) N-(5-Phospho-D-ribosyl)anthranilate <=> 1-(2-Carboxyphenylamino)-1-deoxy-D-ribulose 5-phosphate (R03509, EC 5.3.1.24). Catalysed by phosphoribosylanthranilate isomerase: trpF (XCV2871).
(4) 1-(2-Carboxyphenylamino)-1-deoxy-D-ribulose 5-phosphate => Indoleglycerol phosphate. 1-(2-Carboxyphenylamino)-1-deoxy-D-ribulose 5-phosphate <=> Indoleglycerol phosphate + CO2 + H2O (R03508, EC 4.1.1.48). Catalysed by indole-3-glycerol phosphate synthase: trpC (XCV0517).
(5) Indoleglycerol phosphate => L-Tryptophan. L-Serine + Indoleglycerol phosphate <=> L-Tryptophan + D-Glyceraldehyde 3-phosphate + H2O (R02722, EC 4.2.1.20). Catalysed by tryptophan synthase alpha chain: trpA (XCV2865); tryptophan synthase beta chain: trpB (XCV2869).

Reaction sequence 8
(1) Glycerone phosphate <=> D-Glyceraldehyde 3-phosphate. D-Glyceraldehyde 3-phosphate <=> Glycerone phosphate (R01015, EC 5.3.1.1). Catalysed by triosephosphate isomerase (TIM): tpiA (XCV2855).
(2) D-Glyceraldehyde 3-phosphate <=> 3-Phospho-D-glyceroyl phosphate. D-Glyceraldehyde 3-phosphate + Orthophosphate + NAD+ <=> 3-Phospho-D-glyceroyl phosphate + NADH + H+ (R01061, EC 1.2.1.12). Catalysed by glyceraldehyde 3-phosphate dehydrogenase (phosphorylating): gapA (XCV3469).
(3) 3-Phospho-D-glyceroyl phosphate <=> 3-Phospho-D-glycerate. ATP + 3-Phospho-D-glycerate <=> ADP + 3-Phospho-D-glyceroyl phosphate (R01512, EC 2.7.2.3). Catalysed by phosphoglycerate kinase: pgk (XCV3465).
(4) 3-Phospho-D-glycerate <=> 2-Phospho-D-glycerate. 2-Phospho-D-glycerate <=> 3-Phospho-D-glycerate (R01518, EC 5.4.2.11). Catalysed by 2,3-bisphosphoglycerate-dependent phosphoglycerate mutase: gpmA (XCV3029).
(5) 2-Phospho-D-glycerate <=> Phosphoenolpyruvate. 2-Phospho-D-glycerate <=> Phosphoenolpyruvate + H2O (R00658, EC 4.2.1.11). Catalysed by enolase 1/2/3: eno (XCV1752).
(6) Phosphoenolpyruvate => Pyruvate. ATP + Pyruvate <=> ADP + Phosphoenolpyruvate (R00200, EC 2.7.1.40). Catalysed by pyruvate kinase: pykA (XCV3463).

Reaction sequence 9
(1) D-Fructose 6-phosphate + D-Glyceraldehyde 3-phosphate <=> D-Erythrose 4-phosphate + D-Xylulose 5-phosphate (R01067, EC 2.2.1.1). Catalysed by transketolase: tktA (XCV3490).
(2) D-Erythrose 4-phosphate + D-Fructose 6-phosphate <=> Sedoheptulose 7-phosphate + D-Glyceraldehyde 3-phosphate. Sedoheptulose 7-phosphate + D-Glyceraldehyde 3-phosphate <=> D-Erythrose 4-phosphate + D-Fructose 6-phosphate (R08575, EC 2.2.1.2). Catalysed by transaldolase: talB (XCV0939).
(3) Sedoheptulose 7-phosphate + D-Glyceraldehyde 3-phosphate <=> D-Ribose 5-phosphate + D-Xylulose 5-phosphate (R01641, EC 2.2.1.1). Catalysed by transketolase: tktA.
(4) D-Xylulose 5-phosphate <=> D-Ribulose 5-phosphate. D-Ribulose 5-phosphate <=> D-Xylulose 5-phosphate (R01529, EC 5.1.3.1). Catalysed by ribulose-phosphate 3-epimerase: rpe (XCV0502).
(5) D-Ribulose 5-phosphate <=> D-Ribose 5-phosphate. D-Ribose 5-phosphate <=> D-Ribulose 5-phosphate (R01056, EC 5.3.1.6). Catalysed by ribose 5-phosphate isomerase A: rpiA (XCV3528); ribose 5-phosphate isomerase B: rpiB (XCV0154).

Reaction sequence 10
(1) Oxaloacetate + Acetyl-CoA => Citrate. Citrate + CoA <=> Acetyl-CoA + H2O + Oxaloacetate (R00351, EC 2.3.3.1, 2.3.3.5). Catalysed by citrate synthase: gltA (XCV3504); 2-methylcitrate synthase: XCV1157.
(2) Citrate => Isocitrate. Citrate <=> cis-Aconitate + H2O (R01325, EC 4.2.1.3). Catalysed by aconitate hydratase: acnA (XCV1924); aconitate hydratase 2 / 2-methylisocitrate dehydratase: acnB (XCV1927). Then: Isocitrate <=> cis-Aconitate + H2O (R01900, EC 4.2.1.3). Catalysed by aconitate hydratase: acnA; aconitate hydratase 2 / 2-methylisocitrate dehydratase: acnB. Alternatively: Citrate <=> Isocitrate (R01324, EC 4.2.1.3). Catalysed by aconitate hydratase: acnA; aconitate hydratase 2 / 2-methylisocitrate dehydratase: acnB.
(3) Isocitrate => 2-Oxoglutarate. Isocitrate + NADP+ <=> Oxalosuccinate + NADPH + H+ (R01899, EC 1.1.1.42). Catalysed by isocitrate dehydrogenase: icd (XCV3960). Then: Oxalosuccinate <=> 2-Oxoglutarate + CO2 (R00268, EC 1.1.1.42). Catalysed by isocitrate dehydrogenase: icd. Alternatively: Isocitrate + NADP+ <=> 2-Oxoglutarate + CO2 + NADPH + H+ (R00267, EC 1.1.1.42). Catalysed by isocitrate dehydrogenase: icd. Alternatively: Isocitrate + NAD+ <=> 2-Oxoglutarate + CO2 + NADH + H+ (R00709, EC 1.1.1.41). Catalysed by isocitrate dehydrogenase (NAD+): XCV1076.

Reaction sequence 11
(1) Chorismate <=> Prephenate (R01715, EC 5.4.99.5). Catalysed by chorismate mutase: XCV3765; chorismate mutase / prephenate dehydratase: pheA (XCV1690).
(2) Prephenate => Phenylpyruvate. Prephenate <=> Phenylpyruvate + H2O + CO2 (R01373, EC 4.2.1.51, 4.2.1.91). Catalysed by cyclohexadienyl dehydratase: pheC (XCV0653); chorismate mutase / prephenate dehydratase: pheA.
(3) Phenylpyruvate => L-Phenylalanine. L-Phenylalanine + 2-Oxoglutarate <=> Phenylpyruvate + L-Glutamate (R00694, EC 2.6.1.57, 2.6.1.9). Catalysed by histidinol-phosphate aminotransferase: hisC, hisC2, hisC3; aromatic-amino-acid transaminase: XCV0101.

Reaction sequence 12
(1) Chorismate => Prephenate. Reaction R01715 (XCV3765, pheA), as in step 1 of reaction sequence 11.
(2) Prephenate => 3-(4-Hydroxyphenyl)pyruvate. Prephenate + NAD+ <=> 3-(4-Hydroxyphenyl)pyruvate + CO2 + NADH + H+ (R01728, EC 1.3.1.12). Catalysed by prephenate dehydrogenase: XCV1567.
(3) 3-(4-Hydroxyphenyl)pyruvate => L-Tyrosine. L-Tyrosine + 2-Oxoglutarate <=> 3-(4-Hydroxyphenyl)pyruvate + L-Glutamate (R00734, EC 2.6.1.57, 2.6.1.9). Catalysed by histidinol-phosphate aminotransferase: hisC, hisC2, hisC3; aromatic-amino-acid transaminase: XCV0101.

Reaction sequence 13
(1) L-Glutamate => L-Glutamyl 5-phosphate. ATP + L-Glutamate <=> ADP + L-Glutamyl 5-phosphate (R00239, EC 2.7.2.11). Catalysed by glutamate 5-kinase: proB (XCV2542).
(2) L-Glutamyl 5-phosphate => L-Glutamate 5-semialdehyde. L-Glutamate 5-semialdehyde + Orthophosphate + NADP+ <=> L-Glutamyl 5-phosphate + NADPH + H+ (R03313, EC 1.2.1.41). Catalysed by glutamate-5-semialdehyde dehydrogenase: proA (XCV2541).
(3) L-Glutamate 5-semialdehyde => (S)-1-Pyrroline-5-carboxylate. L-Glutamate 5-semialdehyde <=> (S)-1-Pyrroline-5-carboxylate + H2O (R03314). Non-enzymatic.
(4) (S)-1-Pyrroline-5-carboxylate => L-Proline. L-Proline + NADP+ <=> (S)-1-Pyrroline-5-carboxylate + NADPH + H+ (R01251, EC 1.5.1.2). Catalysed by pyrroline-5-carboxylate reductase: proC (XCV3070).

Reaction sequence 14
(1) L-Serine + L-Homocysteine => L-Cystathionine. L-Serine + L-Homocysteine <=> L-Cystathionine + H2O (R01290, EC 4.2.1.22). Catalysed by cystathionine beta-synthase: XCV3726.
(2) L-Cystathionine => L-Cysteine. L-Cystathionine + H2O <=> L-Cysteine + Ammonia + 2-Oxobutanoate (R01001, EC 4.4.1.1). Catalysed by cystathionine gamma-lyase: XCV3725.

Reaction sequence 15 (genes listed for only part of it)
(1) Pyruvate => (R)-2-Methylmalate. Reaction R07399. No gene is listed for this step.
(2) (R)-2-Methylmalate => 2-Methylmaleate. (R)-2-Methylmalate <=> 2-Methylmaleate + H2O (R03896, EC 4.2.1.35). Catalysed by 3-isopropylmalate/(R)-2-methylmalate dehydratase large subunit: leuC (XCV3586); 3-isopropylmalate/(R)-2-methylmalate dehydratase small subunit: leuD (XCV3585).
(3) 2-Methylmaleate => D-erythro-3-Methylmalate. 2-Methylmaleate + H2O <=> D-erythro-3-Methylmalate (R03898, EC 4.2.1.35). Catalysed by 3-isopropylmalate/(R)-2-methylmalate dehydratase large subunit: leuC; 3-isopropylmalate/(R)-2-methylmalate dehydratase small subunit: leuD.
(4) D-erythro-3-Methylmalate => 2-Oxobutanoate. 2-Oxobutanoate + CO2 + NADH + H+ <=> D-erythro-3-Methylmalate + NAD+ (R00994, EC 1.1.1.85). Catalysed by 3-isopropylmalate dehydrogenase: leuB (XCV3584).

Reaction sequence 16 (genes listed for only part of it)
(1) 3-Phospho-D-glycerate <=> 3-Phosphonooxypyruvate. 3-Phospho-D-glycerate + NAD+ <=> 3-Phosphonooxypyruvate + NADH + H+ (R01513, EC 1.1.1.95). Catalysed by D-3-phosphoglycerate dehydrogenase / 2-oxoglutarate reductase: serA (XCV0023), serA (XCV1890).
(2) 3-Phosphonooxypyruvate <=> O-Phospho-L-serine. O-Phospho-L-serine + 2-Oxoglutarate <=> 3-Phosphonooxypyruvate + L-Glutamate (R04173, EC 2.6.1.52). Catalysed by phosphoserine aminotransferase: serC (XCV1689).
(3) O-Phospho-L-serine => L-Serine. Reaction R00582. No gene is listed for this step.

Further reactions
L-Threonine => 2-Oxobutanoate. L-Threonine <=> 2-Oxobutanoate + Ammonia (R00996, EC 4.3.1.19). Catalysed by threonine dehydratase: XCV0394, XCV3582.
L-Methionine => S-Adenosyl-L-methionine. Orthophosphate + Diphosphate + S-Adenosyl-L-methionine <=> ATP + L-Methionine + H2O (R00177, EC 2.5.1.6). Catalysed by S-adenosylmethionine synthetase: metK (XCV0865).
N-Acetylornithine => L-Ornithine. N-Acetylornithine + H2O <=> Acetate + L-Ornithine (R00669, EC 3.5.1.16). Catalysed by acetylornithine deacetylase: argE.
L-Arginine => L-Ornithine + Urea. L-Arginine + H2O <=> L-Ornithine + Urea (R00551, EC 3.5.3.1). Catalysed by arginase: argi (XCV4102).
O-Phospho-L-homoserine => L-Threonine. O-Phospho-L-homoserine + H2O <=> L-Threonine + Orthophosphate (R01466, EC 4.2.3.1). Catalysed by threonine synthase: thrC (XCV1869).
D-Fructose 6-phosphate <=> D-Fructose 1,6-bisphosphate. ATP + D-Fructose 6-phosphate <=> ADP + D-Fructose 1,6-bisphosphate (R00756, EC 2.7.1.11). Catalysed by ATP-dependent phosphofructokinase / diphosphate-dependent phosphofructokinase: pfkA (XCV3554).
D-Fructose 1,6-bisphosphate <=> D-Glyceraldehyde 3-phosphate. D-Fructose 1,6-bisphosphate <=> Glycerone phosphate + D-Glyceraldehyde 3-phosphate (R01068, EC 4.1.2.13). Catalysed by fructose-bisphosphate aldolase, class I: fbaB (XCV3462).
Prephenate => L-Arogenate. Oxaloacetate + L-Arogenate <=> L-Aspartate + Prephenate (R01731, EC 2.6.1.57). Catalysed by aromatic-amino-acid transaminase: XCV0101.
L-Arogenate => L-Phenylalanine. L-Arogenate <=> L-Phenylalanine + H2O + CO2 (R00691, EC 4.2.1.51, 4.2.1.91). Catalysed by cyclohexadienyl dehydratase: pheC; chorismate mutase / prephenate dehydratase: pheA.
O-Acetyl-L-serine + Hydrogen sulfide => L-Cysteine. O-Acetyl-L-serine + Hydrogen sulfide <=> L-Cysteine + Acetate (R00897, EC 2.5.1.47). Catalysed by cysteine synthase: cysK (XCV3459), XCV3745.
D-Ribose 5-phosphate => 5-Phospho-alpha-D-ribose 1-diphosphate. ATP + D-Ribose 5-phosphate <=> AMP + 5-Phospho-alpha-D-ribose 1-diphosphate (R01049, EC 2.7.6.1). Catalysed by ribose-phosphate pyrophosphokinase: prsA (XCV0980).
3-Methyl-2-oxobutanoic acid => alpha-Isopropylmalate. alpha-Isopropylmalate + CoA <=> Acetyl-CoA + 3-Methyl-2-oxobutanoic acid + H2O (R01213, EC 2.3.3.13). Catalysed by 2-isopropylmalate synthase: leuA (XCV3583).
alpha-Isopropylmalate => (2R,3S)-3-Isopropylmalate. (2R,3S)-3-Isopropylmalate <=> alpha-Isopropylmalate (R10170, EC 4.2.1.33). Catalysed by 3-isopropylmalate/(R)-2-methylmalate dehydratase large subunit: leuC; 3-isopropylmalate/(R)-2-methylmalate dehydratase small subunit: leuD.
(2R,3S)-3-Isopropylmalate => 4-Methyl-2-oxopentanoate. (2R,3S)-3-Isopropylmalate + NAD+ <=> 4-Methyl-2-oxopentanoate + CO2 + NADH + H+ (R10052, EC 1.1.1.85). Catalysed by 3-isopropylmalate dehydrogenase: leuB.
L-Aspartate => L-Asparagine. ATP + L-Aspartate + L-Glutamine + H2O <=> AMP + Diphosphate + L-Asparagine + L-Glutamate (R00578, EC 6.3.5.4). Catalysed by asparagine synthase (glutamine-hydrolysing): asnB (XCV1490), asnB2 (XCV1533), XCV1549.
L-Glutamate => L-Glutamine. ATP + L-Glutamate + Ammonia <=> ADP + Orthophosphate + L-Glutamine (R00253, EC 6.3.1.2). Catalysed by glutamine synthetase: glnA (XCV0188), glnA2 (XCV2656), glnA3 (XCV2658).
L-Glutamine => L-Glutamate. 2 L-Glutamate + NADP+ <=> L-Glutamine + 2-Oxoglutarate + NADPH + H+ (R00114, EC 1.4.1.13). Catalysed by glutamate synthase (NADPH) large chain: gltB (XCV0037); glutamate synthase (NADPH) small chain: gltD (XCV0036).
L-Threonine <=> Glycine. L-Threonine <=> Glycine + Acetaldehyde (R00751, EC 4.1.2.48). Catalysed by threonine aldolase: XCV0506.
Glycine <=> L-Serine. 5,10-Methylenetetrahydrofolate + Glycine + H2O <=> Tetrahydrofolate + L-Serine (R00945, EC 2.1.2.1). Catalysed by glycine hydroxymethyltransferase: glyA (XCV0794).
L-Serine => Pyruvate. L-Serine <=> Pyruvate + Ammonia (R00220, EC 4.3.1.17, 4.3.1.19). Catalysed by L-serine dehydratase: tdcG (XCV3173); threonine dehydratase: XCV0394, XCV3582.
2-Oxoglutarate <=> L-Glutamate. L-Alanine + 2-Oxoglutarate <=> Pyruvate + L-Glutamate (R00258, EC 2.6.1.2). Catalysed by alanine-synthesizing transaminase: XCV3622.
(S)-1-Pyrroline-5-carboxylate => L-Proline. L-Proline + NAD+ <=> (S)-1-Pyrroline-5-carboxylate + NADH + H+ (R01248, EC 1.5.1.2). Catalysed by pyrroline-5-carboxylate reductase: proC.
O-Phospho-L-serine => L-Cysteine. O-Phospho-L-serine + Hydrogen sulfide <=> L-Cysteine + Orthophosphate (R07274, EC 2.5.1.47). Catalysed by cysteine synthase: cysK, XCV3745.
L-Phenylalanine => L-Tyrosine. Tetrahydrobiopterin + L-Phenylalanine + Oxygen <=> Dihydrobiopterin + L-Tyrosine + H2O (R01795, EC 1.14.16.1). Catalysed by phenylalanine-4-hydroxylase: phhA (XCV0157).
L-Histidinol => L-Histidine. L-Histidinol + 2 NAD+ + H2O <=> L-Histidine + 2 NADH + 2 H+ (R01158, EC 1.1.1.23). Catalysed by histidinol dehydrogenase: hisD.
L-Leucine <=> 4-Methyl-2-oxopentanoate. L-Leucine + 2-Oxoglutarate <=> 4-Methyl-2-oxopentanoate + L-Glutamate (R01090, EC 2.6.1.42). Catalysed by branched-chain amino acid aminotransferase: ilvE.

This pathway is Biosynthesis of amino acids - Xanthomonas euvesicatoria pv. vesicatoria.
KEGG pathway xcv01230
Class: Pathway map

Modules complete in this genome
Valine/isoleucine biosynthesis, pyruvate => valine / 2-oxobutanoate => isoleucine (M00019)
Shikimate pathway, phosphoenolpyruvate + erythrose-4P => chorismate (M00022)
Tryptophan biosynthesis, chorismate => tryptophan (M00023)
Phenylalanine biosynthesis, chorismate => phenylpyruvate => phenylalanine (M00024)
Tyrosine biosynthesis, chorismate => HPP => tyrosine (M00025)
Histidine biosynthesis, PRPP => histidine (M00026)
Ornithine biosynthesis, glutamate => ornithine (M00028)
Cysteine biosynthesis, homocysteine + serine => cysteine (M00338)
Citrate cycle, first carbon oxidation, oxaloacetate => 2-oxoglutarate (M00010)
Glycolysis, core module involving three-carbon compounds (M00002)
PRPP biosynthesis, ribose-5P => PRPP (M00005)
Pentose phosphate pathway, non-oxidative phase, fructose-6P => ribose-5P (M00007)
Proline biosynthesis, glutamate => proline (M00015)
Lysine biosynthesis, succinyl-DAP pathway, aspartate => lysine (M00016)
Methionine biosynthesis, aspartate => homoserine => methionine (M00017)
Threonine biosynthesis, aspartate => homoserine => threonine (M00018)
Isoleucine biosynthesis, threonine => 2-oxobutanoate => isoleucine (M00570)
Leucine biosynthesis, 2-oxoisovalerate => 2-oxoisocaproate (M00432)
Arginine biosynthesis, glutamate => acetylcitrulline => arginine (M00845)
